Organism: Rattus norvegicus
Category: Metabolic

## Description
A triglyceride (TG, triacylglycerol, TAG, or triacylglyceride) is an ester derived from glycerol and three fatty acids. Triglycerides are the main constituents of body fat in humans and other animals, as well as vegetable fat. They are also present in the blood to enable the bidirectional transference of adipose fat and blood glucose from the liver, and are a major component of human skin oils (Wikipedia). De novo biosynthesis of triglycerides is also known as the phosphatidic acid pathway, and it is mainly associated with the liver and adipose tissue. All membrane-localized enzymes are coloured dark green in the image. First, dihydroxyacetone phosphate (or glycerone phosphate) from glycolysis is used by the cytosolic enzyme glycerol-3-phosphate dehydrogenase [NAD(+)] to synthesize sn-glycerol 3-phosphate. Second, the mitochondrial outer membrane enzyme glycerol-3-phosphate acyltransferase esterifies an acyl-group to the sn-1 position of sn-glycerol 3-phosphate to form 1-acyl-sn-glycerol 3-phosphate (lysophosphatidic acid or LPA). The next three steps are localized to the endoplasmic reticulum membrane. The enzyme 1-acyl-sn-glycerol-3-phosphate acyltransferase converts LPA into phosphatidic acid (1,2-diacyl-sn-glycerol 3-phosphate) by esterifying an acyl-group to the sn-2 position of the glycerol backbone. Next, magnesium-dependent phosphatidate phosphatase catalyzes the conversion of phosphatidic acid into diacylglycerol. Last, the enzyme diacylglycerol O-acyltransferase synthesizes triacylglycerol from diacylglycerol and a fatty acyl-CoA.

## Steps
1. NADH + Dihydroxyacetone phosphate + Hydrogen Ion => NAD + Glycerol 3-phosphate; enzyme: Glycerol-3-phosphate dehydrogenase [NAD(+)], cytoplasmic (Gpd1l)
2. Stearoyl-CoA + Glycerol 3-phosphate => Coenzyme A + LPA(18:0/0:0); enzyme: Glycerol-3-phosphate acyltransferase 2, mitochondrial (Gpat2)
3. Transport: LPA(18:0/0:0) [Mitochondrial Outer Membrane] => LPA(18:0/0:0) [Endoplasmic Reticulum Membrane]
4. LPA(18:0/0:0) + Oleoyl-CoA => Coenzyme A + PA(18:0/18:1(9Z)); enzyme: 1-acylglycerol-3-phosphate O-acyltransferase 1
5. Water + PA(18:0/18:1(9Z)) => DG(18:0/18:1(9Z)/0:0) + Phosphate; enzyme: Lipin 2
6. Linoleoyl-CoA + DG(18:0/18:1(9Z)/0:0) => Coenzyme A + TG(18:0/18:1(9Z)/18:2(9Z,12Z))[iso6]; enzyme: Diacylglycerol O-acyltransferase (Dgat1)

## Linked pathways
Glycolysis via Dihydroxyacetone phosphate

## Proteins
Glycerol-3-phosphate dehydrogenase [NAD(+)] (Gpd1l, D3ZAP9); Glycerol-3-phosphate acyltransferase 2, mitochondrial (Gpat2, D3ZI76); 1-acylglycerol-3-phosphate O-acyltransferase 1; Lipin 2; Diacylglycerol O-acyltransferase 1 (Dgat1, Q9ERM3)

## Metabolites
Coenzyme A; DG(18:0/18:1(9Z)/0:0); Dihydroxyacetone phosphate; Glycerol 3-phosphate; Hydrogen Ion; LPA(18:0/0:0); Linoleoyl-CoA; NAD; NADH; Oleoyl-CoA; PA(18:0/18:1(9Z)); Phosphate; Stearoyl-CoA; TG(18:0/18:1(9Z)/18:2(9Z,12Z))[iso6]; Water

Pathway: De Novo Triacylglycerol Biosynthesis TG(18:0/18:1(9Z)/18:2(9Z,12Z)) (SMP0089863, PW090883)